One subsystem of gapfilled (petemeng/metagenomics-best-practices), a genome-scale metabolic model of an organism or community that the file does not name: 5 reactions and 4 genes.
The model file names no subsystems; reactions are grouped by the subsystem or pathway that their identifiers have in BiGG, VMH, KEGG or MetaCyc, so a group may be only a fragment of its pathway.

1. CD6P
   CTP + D-Fructose 6-phosphate => CDP + D-Fructose 1,6-bisphosphate + H+  (cytosol)
   Genes: SGB_002__k141_52732_3

2. D Fructose 1 phosphate D glyceraldehyde 3 phosphate lyase, EC 4.1.2.13
   D-Fructose 1-phosphate <=> Dihydroxyacetone phosphate + D-Glyceraldehyde  (cytosol)
   Genes: SGB_002__k141_55353_16
   Rhea 30851, 30852; KEGG R02568; MetaNetX MNXR99460

3. ID6P
   D-Fructose 6-phosphate + ITP => D-Fructose 1,6-bisphosphate + H+ + IDP  (cytosol)
   Genes: SGB_002__k141_52732_3

4. Mannose 1 phosphate guanylyltransferase, EC 2.7.7.13
   GTP + H+ + D-Mannose 1-phosphate => GDP-D-mannose + Diphosphate  (cytosol)
   Genes: SGB_002__k141_33473_2 or SGB_002__k141_56029_23
   Rhea 15229, 15230; KEGG R00885; MetaNetX MNXR101375

5. UTP:D-fructose-6-phosphate 1-phosphotransferase EC:2.7.1.11
   D-Fructose 6-phosphate + UTP => D-Fructose 1,6-bisphosphate + H+ + UDP  (cytosol)
   Genes: SGB_002__k141_52732_3
   MetaNetX MNXR105312

Subsystem: Fructose and mannose metabolism